Pathway: Biosynthesis of amino acids - Planococcus liqunii
KEGG pathway pliq01230
Organism: Planococcus liqunii (Prokaryotes > Bacteria > Bacilli > Planococcus)
Genes are placed on KEGG's reference pathway by orthology. The organism may not use every step.
Only part of this genome's gene assignments is listed here.
Class: Pathway map

This map presents a modular architecture of the biosynthesis pathways of twenty amino acids, which may be viewed as consisting of the core part and its extensions. The core part is the KEGG module for conversion of three-carbon compounds from glyceraldehyde-3P to pyruvate, together with the pathways around serine and glycine. This KEGG module is the most conserved one in the KEGG MODULE database and is found in almost all the completely sequenced genomes. The extensions are the pathways containing the reaction modules RM001, RM033, RM032, and RM002 for biosynthesis of branched-chain amino acids (left) and basic amino acids (bottom), and the pathways for biosynthesis of histidine and aromatic amino acids (top right). It is interesting to note that the so-called essential amino acids that cannot be synthesized in human and other organisms generally appear in these extensions. Furthermore, the bottom extension of basic amino acids appears to be most divergent containing multiple pathways for lysine biosynthesis and multiple gene sets for arginine biosynthesis.

Valine/isoleucine biosynthesis, pyruvate => valine / 2-oxobutanoate => isoleucine (module M00019, complete in this genome):
1. Pyruvate => (S)-2-Acetolactate. (S)-2-Acetolactate + CO2 <=> 2 Pyruvate (R00226, EC 2.2.1.6). Catalysed by acetolactate synthase I/II/III large subunit: ilvB (QWY22_00635), QWY22_03340; acetolactate synthase I/III small subunit: ilvN (QWY22_00640).
2. (S)-2-Acetolactate <=> 3-Hydroxy-3-methyl-2-oxobutanoic acid (R05071, EC 1.1.1.86). Catalysed by ketol-acid reductoisomerase: ilvC (QWY22_00645).
3. 3-Hydroxy-3-methyl-2-oxobutanoic acid => (R)-2,3-Dihydroxy-3-methylbutanoate. (R)-2,3-Dihydroxy-3-methylbutanoate + NADP+ <=> 3-Hydroxy-3-methyl-2-oxobutanoic acid + NADPH + H+ (R04440, EC 1.1.1.86). Catalysed by ketol-acid reductoisomerase: ilvC.
  Alternative to steps 2-3: (S)-2-Acetolactate => (R)-2,3-Dihydroxy-3-methylbutanoate. (R)-2,3-Dihydroxy-3-methylbutanoate + NADP+ <=> (S)-2-Acetolactate + NADPH + H+ (R04439, EC 1.1.1.86). Catalysed by ketol-acid reductoisomerase: ilvC.
4. (R)-2,3-Dihydroxy-3-methylbutanoate => 3-Methyl-2-oxobutanoic acid. (R)-2,3-Dihydroxy-3-methylbutanoate <=> 3-Methyl-2-oxobutanoic acid + H2O (R04441, EC 4.2.1.9). Catalysed by dihydroxy-acid dehydratase: ilvD (QWY22_04950).
5. 3-Methyl-2-oxobutanoic acid <=> L-Valine. L-Valine + 2-Oxoglutarate <=> 3-Methyl-2-oxobutanoic acid + L-Glutamate (R01214, EC 2.6.1.42). Catalysed by branched-chain amino acid aminotransferase: ilvE (QWY22_00630), QWY22_14905, QWY22_19030.
6. New starting compound: 2-Oxobutanoate => (S)-2-Aceto-2-hydroxybutanoate. Pyruvate + 2-Oxobutanoate <=> (S)-2-Aceto-2-hydroxybutanoate + CO2 (R08648, EC 2.2.1.6). Catalysed by acetolactate synthase I/II/III large subunit: ilvB, QWY22_03340; acetolactate synthase I/III small subunit: ilvN.
7. (S)-2-Aceto-2-hydroxybutanoate <=> (R)-3-Hydroxy-3-methyl-2-oxopentanoate (R05069, EC 1.1.1.86). Catalysed by ketol-acid reductoisomerase: ilvC.
8. (R)-3-Hydroxy-3-methyl-2-oxopentanoate => (R)-2,3-Dihydroxy-3-methylpentanoate. (R)-2,3-Dihydroxy-3-methylpentanoate + NADP+ <=> (R)-3-Hydroxy-3-methyl-2-oxopentanoate + NADPH + H+ (R05068, EC 1.1.1.86). Catalysed by ketol-acid reductoisomerase: ilvC.
9. (R)-2,3-Dihydroxy-3-methylpentanoate => (S)-3-Methyl-2-oxopentanoic acid. (R)-2,3-Dihydroxy-3-methylpentanoate <=> (S)-3-Methyl-2-oxopentanoic acid + H2O (R05070, EC 4.2.1.9). Catalysed by dihydroxy-acid dehydratase: ilvD.
10. (S)-3-Methyl-2-oxopentanoic acid <=> L-Isoleucine. L-Isoleucine + 2-Oxoglutarate <=> (S)-3-Methyl-2-oxopentanoic acid + L-Glutamate (R02199, EC 2.6.1.42). Catalysed by branched-chain amino acid aminotransferase: ilvE, QWY22_14905, QWY22_19030.

Lysine biosynthesis, acetyl-DAP pathway, aspartate => lysine (module M00525, complete in this genome):
1. L-Aspartate => 4-Phospho-L-aspartate. ATP + L-Aspartate <=> ADP + 4-Phospho-L-aspartate (R00480, EC 2.7.2.4). Catalysed by aspartate kinase: QWY22_07575, QWY22_14110.
2. 4-Phospho-L-aspartate => L-Aspartate 4-semialdehyde. L-Aspartate 4-semialdehyde + Orthophosphate + NADP+ <=> 4-Phospho-L-aspartate + NADPH + H+ (R02291, EC 1.2.1.11). Catalysed by aspartate-semialdehyde dehydrogenase: QWY22_12530.
3. L-Aspartate 4-semialdehyde => (2S,4S)-4-Hydroxy-2,3,4,5-tetrahydrodipicolinate. L-Aspartate 4-semialdehyde + Pyruvate <=> (2S,4S)-4-Hydroxy-2,3,4,5-tetrahydrodipicolinate + H2O (R10147, EC 4.3.3.7). Catalysed by 4-hydroxy-tetrahydrodipicolinate synthase: dapA (QWY22_17470).
4. (2S,4S)-4-Hydroxy-2,3,4,5-tetrahydrodipicolinate => 2,3,4,5-Tetrahydrodipicolinate. 2,3,4,5-Tetrahydrodipicolinate + NAD+ + H2O <=> (2S,4S)-4-Hydroxy-2,3,4,5-tetrahydrodipicolinate + NADH + H+ (R04198, EC 1.17.1.8). Catalysed by 4-hydroxy-tetrahydrodipicolinate reductase: dapB (QWY22_11835). Alternatively: 2,3,4,5-Tetrahydrodipicolinate + NADP+ + H2O <=> (2S,4S)-4-Hydroxy-2,3,4,5-tetrahydrodipicolinate + NADPH + H+ (R04199, EC 1.17.1.8). Catalysed by 4-hydroxy-tetrahydrodipicolinate reductase: dapB.
5. 2,3,4,5-Tetrahydrodipicolinate => N-Acetyl-L-2-amino-6-oxopimelate. 2,3,4,5-Tetrahydrodipicolinate + Acetyl-CoA + H2O <=> N-Acetyl-L-2-amino-6-oxopimelate + CoA (R04364, EC 2.3.1.89). Catalysed by tetrahydrodipicolinate N-acetyltransferase: dapD (QWY22_13430).
6. N-Acetyl-L-2-amino-6-oxopimelate => N6-Acetyl-LL-2,6-diaminoheptanedioate. Reaction R04467.
7. N6-Acetyl-LL-2,6-diaminoheptanedioate => LL-2,6-Diaminoheptanedioate. N6-Acetyl-LL-2,6-diaminoheptanedioate + H2O <=> Acetate + LL-2,6-Diaminoheptanedioate (R02733, EC 3.5.1.47). Catalysed by N-acetyldiaminopimelate deacetylase: QWY22_13425.
8. LL-2,6-Diaminoheptanedioate <=> meso-2,6-Diaminoheptanedioate (R02735, EC 5.1.1.7). Catalysed by diaminopimelate epimerase: dapF (QWY22_11400).
9. meso-2,6-Diaminoheptanedioate => L-Lysine. meso-2,6-Diaminoheptanedioate <=> L-Lysine + CO2 (R00451, EC 4.1.1.20). Catalysed by diaminopimelate decarboxylase: lysA (QWY22_12100), QWY22_14915.

Histidine biosynthesis, PRPP => histidine (module M00026, complete in this genome):
1. 5-Phospho-alpha-D-ribose 1-diphosphate => 1-(5-Phospho-D-ribosyl)-ATP. 1-(5-Phospho-D-ribosyl)-ATP + Diphosphate <=> ATP + 5-Phospho-alpha-D-ribose 1-diphosphate (R01071, EC 2.4.2.17). Catalysed by ATP phosphoribosyltransferase: hisG (QWY22_06035).
2. 1-(5-Phospho-D-ribosyl)-ATP => Phosphoribosyl-AMP. 1-(5-Phospho-D-ribosyl)-ATP + H2O <=> Phosphoribosyl-AMP + Diphosphate (R04035, EC 3.6.1.31). Catalysed by phosphoribosyl-AMP cyclohydrolase / phosphoribosyl-ATP pyrophosphohydrolase: hisIE (QWY22_06065).
3. Phosphoribosyl-AMP => 5-(5-Phospho-D-ribosylaminoformimino)-1-(5-phosphoribosyl)-imidazole-4-carboxamide. Phosphoribosyl-AMP + H2O <=> 5-(5-Phospho-D-ribosylaminoformimino)-1-(5-phosphoribosyl)-imidazole-4-carboxamide (R04037, EC 3.5.4.19). Catalysed by phosphoribosyl-AMP cyclohydrolase / phosphoribosyl-ATP pyrophosphohydrolase: hisIE.
4. 5-(5-Phospho-D-ribosylaminoformimino)-1-(5-phosphoribosyl)-imidazole-4-carboxamide <=> N-(5'-Phospho-D-1'-ribulosylformimino)-5-amino-1-(5''-phospho-D-ribosyl)-4-imidazolecarboxamide (R04640, EC 5.3.1.16). Catalysed by phosphoribosylformimino-5-aminoimidazole carboxamide ribotide isomerase: hisA (QWY22_06055).
5. N-(5'-Phospho-D-1'-ribulosylformimino)-5-amino-1-(5''-phospho-D-ribosyl)-4-imidazolecarboxamide => D-erythro-1-(Imidazol-4-yl)glycerol 3-phosphate. N-(5'-Phospho-D-1'-ribulosylformimino)-5-amino-1-(5''-phospho-D-ribosyl)-4-imidazolecarboxamide + L-Glutamine <=> D-erythro-1-(Imidazol-4-yl)glycerol 3-phosphate + 1-(5'-Phosphoribosyl)-5-amino-4-imidazolecarboxamide + L-Glutamate (R04558, EC 4.3.2.10). Catalysed by imidazole glycerol-phosphate synthase subunit HisF: hisF (QWY22_06060); imidazole glycerol-phosphate synthase subunit HisH: hisH (QWY22_06050).
6. D-erythro-1-(Imidazol-4-yl)glycerol 3-phosphate => 3-(Imidazol-4-yl)-2-oxopropyl phosphate. D-erythro-1-(Imidazol-4-yl)glycerol 3-phosphate <=> 3-(Imidazol-4-yl)-2-oxopropyl phosphate + H2O (R03457, EC 4.2.1.19). Catalysed by imidazoleglycerol-phosphate dehydratase: hisB (QWY22_06045).
7. 3-(Imidazol-4-yl)-2-oxopropyl phosphate => L-Histidinol phosphate. L-Histidinol phosphate + 2-Oxoglutarate <=> 3-(Imidazol-4-yl)-2-oxopropyl phosphate + L-Glutamate (R03243, EC 2.6.1.9). Catalysed by histidinol-phosphate aminotransferase: hisC (QWY22_01340).
8. L-Histidinol phosphate => L-Histidinol. L-Histidinol phosphate + H2O <=> L-Histidinol + Orthophosphate (R03013, EC 3.1.3.15). Catalysed by histidinol-phosphatase (PHP family): hisJ (QWY22_07040).
9. L-Histidinol => L-Histidinal. L-Histidinol + NAD+ <=> L-Histidinal + NADH + H+ (R03012, EC 1.1.1.23). Catalysed by histidinol dehydrogenase: hisD (QWY22_06040).
10. L-Histidinal => L-Histidine. L-Histidinal + H2O + NAD+ <=> L-Histidine + NADH + H+ (R01163, EC 1.1.1.23). Catalysed by histidinol dehydrogenase: hisD.

Shikimate pathway, phosphoenolpyruvate + erythrose-4P => chorismate (module M00022, complete in this genome):
1. Phosphoenolpyruvate + D-Erythrose 4-phosphate => 2-Dehydro-3-deoxy-D-arabino-heptonate 7-phosphate. Phosphoenolpyruvate + D-Erythrose 4-phosphate + H2O <=> 2-Dehydro-3-deoxy-D-arabino-heptonate 7-phosphate + Orthophosphate (R01826, EC 2.5.1.54). Catalysed by 3-deoxy-7-phosphoheptulonate synthase / chorismate mutase: QWY22_06970.
2. 2-Dehydro-3-deoxy-D-arabino-heptonate 7-phosphate => 3-Dehydroquinate. 2-Dehydro-3-deoxy-D-arabino-heptonate 7-phosphate <=> 3-Dehydroquinate + Orthophosphate (R03083, EC 4.2.3.4). Catalysed by 3-dehydroquinate synthase: aroB (QWY22_11905).
3. 3-Dehydroquinate => 3-Dehydroshikimate. 3-Dehydroquinate <=> 3-Dehydroshikimate + H2O (R03084, EC 4.2.1.10). Catalysed by 3-dehydroquinate dehydratase II: aroQ (QWY22_08525).
4. 3-Dehydroshikimate => Shikimate. Shikimate + NADP+ <=> 3-Dehydroshikimate + NADPH + H+ (R02413, EC 1.1.1.25). Catalysed by shikimate dehydrogenase: aroE (QWY22_08115).
5. Shikimate => Shikimate 3-phosphate. ATP + Shikimate <=> ADP + Shikimate 3-phosphate (R02412, EC 2.7.1.71). Catalysed by shikimate kinase: QWY22_01670, QWY22_08485.
6. Shikimate 3-phosphate => 5-O-(1-Carboxyvinyl)-3-phosphoshikimate. Phosphoenolpyruvate + Shikimate 3-phosphate <=> Orthophosphate + 5-O-(1-Carboxyvinyl)-3-phosphoshikimate (R03460, EC 2.5.1.19). Catalysed by 3-phosphoshikimate 1-carboxyvinyltransferase: aroA (QWY22_11890).
7. 5-O-(1-Carboxyvinyl)-3-phosphoshikimate => Chorismate. 5-O-(1-Carboxyvinyl)-3-phosphoshikimate <=> Chorismate + Orthophosphate (R01714, EC 4.2.3.5). Catalysed by chorismate synthase: aroC (QWY22_11910).

Glycolysis, core module involving three-carbon compounds (module M00002, complete in this genome):
1. Glycerone phosphate <=> D-Glyceraldehyde 3-phosphate. D-Glyceraldehyde 3-phosphate <=> Glycerone phosphate (R01015, EC 5.3.1.1). Catalysed by triosephosphate isomerase (TIM): tpiA (QWY22_06145).
2. D-Glyceraldehyde 3-phosphate <=> 3-Phospho-D-glyceroyl phosphate. D-Glyceraldehyde 3-phosphate + Orthophosphate + NAD+ <=> 3-Phospho-D-glyceroyl phosphate + NADH + H+ (R01061, EC 1.2.1.12, 1.2.1.59). Catalysed by glyceraldehyde 3-phosphate dehydrogenase (phosphorylating): gap (QWY22_06135); glyceraldehyde-3-phosphate dehydrogenase (NAD(P)+) (phosphorylating): QWY22_07395. Alternatively: D-Glyceraldehyde 3-phosphate + Orthophosphate + NADP+ <=> 3-Phospho-D-glyceroyl phosphate + NADPH + H+ (R01063, EC 1.2.1.59). Catalysed by glyceraldehyde-3-phosphate dehydrogenase (NAD(P)+) (phosphorylating): QWY22_07395.
3. 3-Phospho-D-glyceroyl phosphate <=> 3-Phospho-D-glycerate. ATP + 3-Phospho-D-glycerate <=> ADP + 3-Phospho-D-glyceroyl phosphate (R01512, EC 2.7.2.3). Catalysed by phosphoglycerate kinase: QWY22_06140.
4. 3-Phospho-D-glycerate <=> 2-Phospho-D-glycerate. 2-Phospho-D-glycerate <=> 3-Phospho-D-glycerate (R01518, EC 5.4.2.11, 5.4.2.12). Catalysed by 2,3-bisphosphoglycerate-dependent phosphoglycerate mutase: QWY22_00985, QWY22_16860; 2,3-bisphosphoglycerate-independent phosphoglycerate mutase: gpmI (QWY22_06150); 2,3-bisphosphoglycerate-dependent phosphoglycerate mutase: QWY22_07100.
5. 2-Phospho-D-glycerate <=> Phosphoenolpyruvate. 2-Phospho-D-glycerate <=> Phosphoenolpyruvate + H2O (R00658, EC 4.2.1.11). Catalysed by enolase 1/2/3: eno (QWY22_06155).
6. Phosphoenolpyruvate => Pyruvate. ATP + Pyruvate <=> ADP + Phosphoenolpyruvate (R00200, EC 2.7.1.40). Catalysed by pyruvate kinase: pyk (QWY22_07325).

Threonine biosynthesis, aspartate => homoserine => threonine (module M00018, complete in this genome):
1. L-Aspartate => 4-Phospho-L-aspartate. Reaction R00480 (QWY22_07575, QWY22_14110), as in step 1 of module M00525.
2. 4-Phospho-L-aspartate => L-Aspartate 4-semialdehyde. Reaction R02291 (QWY22_12530), as in step 2 of module M00525.
3. L-Aspartate 4-semialdehyde => L-Homoserine. L-Homoserine + NAD+ <=> L-Aspartate 4-semialdehyde + NADH + H+ (R01773, EC 1.1.1.3). Catalysed by homoserine dehydrogenase: QWY22_14105. Alternatively: L-Homoserine + NADP+ <=> L-Aspartate 4-semialdehyde + NADPH + H+ (R01775, EC 1.1.1.3). Catalysed by homoserine dehydrogenase: QWY22_14105.
4. L-Homoserine => O-Phospho-L-homoserine. ATP + L-Homoserine <=> ADP + O-Phospho-L-homoserine (R01771, EC 2.7.1.39). Catalysed by homoserine kinase: thrB (QWY22_14095).
5. O-Phospho-L-homoserine => L-Threonine. O-Phospho-L-homoserine + H2O <=> L-Threonine + Orthophosphate (R01466, EC 4.2.3.1). Catalysed by threonine synthase: QWY22_08920, thrC (QWY22_14100).

Pentose phosphate pathway, non-oxidative phase, fructose-6P => ribose-5P (module M00007, complete in this genome):
1. D-Fructose 6-phosphate + D-Glyceraldehyde 3-phosphate <=> D-Erythrose 4-phosphate + D-Xylulose 5-phosphate (R01067, EC 2.2.1.1). Catalysed by transketolase: tkt (QWY22_12325).
2. D-Erythrose 4-phosphate + D-Fructose 6-phosphate <=> Sedoheptulose 7-phosphate + D-Glyceraldehyde 3-phosphate. Sedoheptulose 7-phosphate + D-Glyceraldehyde 3-phosphate <=> D-Erythrose 4-phosphate + D-Fructose 6-phosphate (R08575, EC 2.2.1.2). Catalysed by transaldolase: fsa (QWY22_15610).
3. Sedoheptulose 7-phosphate + D-Glyceraldehyde 3-phosphate <=> D-Ribose 5-phosphate + D-Xylulose 5-phosphate (R01641, EC 2.2.1.1). Catalysed by transketolase: tkt.
4. D-Xylulose 5-phosphate <=> D-Ribulose 5-phosphate. D-Ribulose 5-phosphate <=> D-Xylulose 5-phosphate (R01529, EC 5.1.3.1). Catalysed by ribulose-phosphate 3-epimerase: rpe (QWY22_12815).
5. D-Ribulose 5-phosphate <=> D-Ribose 5-phosphate. D-Ribose 5-phosphate <=> D-Ribulose 5-phosphate (R01056, EC 5.3.1.6). Catalysed by ribose 5-phosphate isomerase B: rpiB (QWY22_15560).

Formaldehyde assimilation, ribulose monophosphate pathway (module M00345, complete in this genome):
1. D-Ribulose 5-phosphate + Formaldehyde <=> D-arabino-Hex-3-ulose 6-phosphate (R05338, EC 4.1.2.43). Catalysed by 3-hexulose-6-phosphate synthase: hxlA (QWY22_11630).
2. D-arabino-Hex-3-ulose 6-phosphate <=> D-Fructose 6-phosphate (R05339, EC 5.3.1.27). Catalysed by 6-phospho-3-hexuloisomerase: hxlB (QWY22_11625).
3. D-Fructose 6-phosphate <=> D-Fructose 1,6-bisphosphate. ATP + D-Fructose 6-phosphate <=> ADP + D-Fructose 1,6-bisphosphate (R00756, EC 2.7.1.11). Catalysed by 6-phosphofructokinase 1: pfkA (QWY22_07320).
4. D-Fructose 1,6-bisphosphate <=> D-Glyceraldehyde 3-phosphate. D-Fructose 1,6-bisphosphate <=> Glycerone phosphate + D-Glyceraldehyde 3-phosphate (R01068, EC 4.1.2.13). Catalysed by fructose-bisphosphate aldolase, class I: QWY22_04440; fructose-bisphosphate aldolase, class II: QWY22_15615.

Citrate cycle, first carbon oxidation, oxaloacetate => 2-oxoglutarate (module M00010, complete in this genome):
1. Oxaloacetate + Acetyl-CoA => Citrate. Citrate + CoA <=> Acetyl-CoA + H2O + Oxaloacetate (R00351, EC 2.3.3.1, 2.3.3.5). Catalysed by citrate synthase: QWY22_00910; 2-methylcitrate synthase: citZ (QWY22_07335).
2. Citrate => Isocitrate. Citrate <=> cis-Aconitate + H2O (R01325, EC 4.2.1.3). Catalysed by aconitate hydratase A / 2-methylisocitrate dehydratase: acnA (QWY22_08825). Then: Isocitrate <=> cis-Aconitate + H2O (R01900, EC 4.2.1.3). Catalysed by aconitate hydratase A / 2-methylisocitrate dehydratase: acnA. Alternatively: Citrate <=> Isocitrate (R01324, EC 4.2.1.3). Catalysed by aconitate hydratase A / 2-methylisocitrate dehydratase: acnA.
3. Isocitrate => 2-Oxoglutarate. Isocitrate + NADP+ <=> Oxalosuccinate + NADPH + H+ (R01899, EC 1.1.1.42). Catalysed by isocitrate dehydrogenase: icd (QWY22_07340). Then: Oxalosuccinate <=> 2-Oxoglutarate + CO2 (R00268, EC 1.1.1.42). Catalysed by isocitrate dehydrogenase: icd. Alternatively: Isocitrate + NADP+ <=> 2-Oxoglutarate + CO2 + NADPH + H+ (R00267, EC 1.1.1.42). Catalysed by isocitrate dehydrogenase: icd.

Proline biosynthesis, glutamate => proline (module M00015, complete in this genome):
1. L-Glutamate => L-Glutamyl 5-phosphate. ATP + L-Glutamate <=> ADP + L-Glutamyl 5-phosphate (R00239, EC 2.7.2.11). Catalysed by glutamate 5-kinase: proB (QWY22_18995).
2. L-Glutamyl 5-phosphate => L-Glutamate 5-semialdehyde. L-Glutamate 5-semialdehyde + Orthophosphate + NADP+ <=> L-Glutamyl 5-phosphate + NADPH + H+ (R03313, EC 1.2.1.41). Catalysed by glutamate-5-semialdehyde dehydrogenase: QWY22_18990.
3. L-Glutamate 5-semialdehyde => (S)-1-Pyrroline-5-carboxylate. L-Glutamate 5-semialdehyde <=> (S)-1-Pyrroline-5-carboxylate + H2O (R03314). Non-enzymatic.
4. (S)-1-Pyrroline-5-carboxylate => L-Proline. L-Proline + NADP+ <=> (S)-1-Pyrroline-5-carboxylate + NADPH + H+ (R01251, EC 1.5.1.2). Catalysed by pyrroline-5-carboxylate reductase: proC (QWY22_08720).

Arginine biosynthesis, ornithine => arginine (module M00844, complete in this genome):
1. Carbamoyl phosphate + L-Ornithine => L-Citrulline. Carbamoyl phosphate + L-Ornithine <=> Orthophosphate + L-Citrulline (R01398, EC 2.1.3.3). Catalysed by ornithine carbamoyltransferase: argF (QWY22_00300).
2. L-Citrulline + L-Aspartate => N-(L-Arginino)succinate. ATP + L-Citrulline + L-Aspartate <=> AMP + Diphosphate + N-(L-Arginino)succinate (R01954, EC 6.3.4.5). Catalysed by argininosuccinate synthase: QWY22_08735.
3. N-(L-Arginino)succinate => L-Arginine + Fumarate. N-(L-Arginino)succinate <=> Fumarate + L-Arginine (R01086, EC 4.3.2.1). Catalysed by argininosuccinate lyase: argH (QWY22_08740).

Cysteine biosynthesis, serine => cysteine (module M00021, complete in this genome):
1. L-Serine => O-Acetyl-L-serine. L-Serine + Acetyl-CoA <=> O-Acetyl-L-serine + CoA (R00586, EC 2.3.1.30). Catalysed by serine O-acetyltransferase: cysE (QWY22_00525).
2. O-Acetyl-L-serine + Hydrogen sulfide => L-Cysteine. O-Acetyl-L-serine + Hydrogen sulfide <=> L-Cysteine + Acetate (R00897, EC 2.5.1.47). Catalysed by cysteine synthase: cysK (QWY22_00365).

Methionine biosynthesis, aspartate => homoserine => methionine (module M00017, partly present):
1. L-Aspartate => 4-Phospho-L-aspartate. Reaction R00480 (QWY22_07575, QWY22_14110), as in step 1 of module M00525.
2. 4-Phospho-L-aspartate => L-Aspartate 4-semialdehyde. Reaction R02291 (QWY22_12530), as in step 2 of module M00525.
3. L-Aspartate 4-semialdehyde => L-Homoserine. Reaction R01773 (QWY22_14105), as in step 3 of module M00018. Alternatively: Reaction R01775 (QWY22_14105), as in step 3 of module M00018.
4. L-Homoserine => O-Succinyl-L-homoserine. Succinyl-CoA + L-Homoserine <=> CoA + O-Succinyl-L-homoserine (R01777, EC 2.3.1.46). Catalysed by homoserine O-acetyltransferase/O-succinyltransferase: QWY22_14320, QWY22_16205.
5. O-Succinyl-L-homoserine => L-Cystathionine. Reaction R03260.
6. From the product of step 3: L-Homoserine => O-Phospho-L-homoserine. Reaction R01771 (thrB), as in step 4 of module M00018.
7. O-Phospho-L-homoserine => L-Cystathionine. Reaction R13363.
8. L-Cystathionine => L-Homocysteine. L-Cystathionine + H2O <=> L-Homocysteine + Ammonia + Pyruvate (R01286, EC 4.4.1.13). Catalysed by cysteine-S-conjugate beta-lyase: QWY22_13880, metC (QWY22_14210); cysteine-S-conjugate beta-lyase: QWY22_14710, QWY22_18300.
9. L-Homocysteine => L-Methionine. 5-Methyltetrahydrofolate + L-Homocysteine <=> Tetrahydrofolate + L-Methionine (R00946, EC 2.1.1.13). Catalysed by 5-methyltetrahydrofolate--homocysteine methyltransferase: metH (QWY22_03105); methionine synthase / methylenetetrahydrofolate reductase (NADH): QWY22_03100.

Tryptophan biosynthesis, chorismate => tryptophan (module M00023, partly present):
1. Chorismate => Anthranilate. Chorismate + Ammonia <=> Anthranilate + Pyruvate + H2O (R00985, EC 4.1.3.27). Catalysed by anthranilate synthase component I: trpE (QWY22_01295); anthranilate synthase component II: QWY22_01300. Alternatively: Chorismate + L-Glutamine <=> Anthranilate + Pyruvate + L-Glutamate (R00986, EC 4.1.3.27). Catalysed by anthranilate synthase component I: trpE; anthranilate synthase component II: QWY22_01300.
2. Anthranilate => N-(5-Phospho-D-ribosyl)anthranilate. N-(5-Phospho-D-ribosyl)anthranilate + Diphosphate <=> Anthranilate + 5-Phospho-alpha-D-ribose 1-diphosphate (R01073, EC 2.4.2.18). Catalysed by anthranilate phosphoribosyltransferase: trpD (QWY22_02500).
3. N-(5-Phospho-D-ribosyl)anthranilate => 1-(2-Carboxyphenylamino)-1-deoxy-D-ribulose 5-phosphate. Reaction R03509.
4. 1-(2-Carboxyphenylamino)-1-deoxy-D-ribulose 5-phosphate => Indoleglycerol phosphate. 1-(2-Carboxyphenylamino)-1-deoxy-D-ribulose 5-phosphate <=> Indoleglycerol phosphate + CO2 + H2O (R03508, EC 4.1.1.48). Catalysed by indole-3-glycerol phosphate synthase: trpC (QWY22_02505).
5. Indoleglycerol phosphate => L-Tryptophan. L-Serine + Indoleglycerol phosphate <=> L-Tryptophan + D-Glyceraldehyde 3-phosphate + H2O (R02722, EC 4.2.1.20). Catalysed by tryptophan synthase alpha chain: trpA (QWY22_02520); tryptophan synthase beta chain: trpB (QWY22_02515).

Cysteine biosynthesis, methionine => cysteine (module M00609, partly present):
1. L-Methionine => S-Adenosyl-L-methionine. Orthophosphate + Diphosphate + S-Adenosyl-L-methionine <=> ATP + L-Methionine + H2O (R00177, EC 2.5.1.6). Catalysed by S-adenosylmethionine synthetase: metK (QWY22_06740).
2. S-Adenosyl-L-methionine => S-Adenosyl-L-homocysteine. Reaction R10404.
3. S-Adenosyl-L-homocysteine => S-Ribosyl-L-homocysteine. S-Adenosyl-L-homocysteine + H2O <=> S-Ribosyl-L-homocysteine + Adenine (R00194, EC 3.2.2.9). Catalysed by adenosylhomocysteine nucleosidase: QWY22_04510, mtnN (QWY22_08090).
4. S-Ribosyl-L-homocysteine => L-Homocysteine. S-Ribosyl-L-homocysteine <=> (S)-4,5-Dihydroxypentane-2,3-dione + L-Homocysteine (R01291, EC 4.4.1.21). Catalysed by S-ribosylhomocysteine lyase: QWY22_15905.
5. L-Homocysteine => L-Cystathionine. O-Acetyl-L-serine + L-Homocysteine <=> L-Cystathionine + Acetate (R10305, EC 2.5.1.134). Catalysed by cystathionine beta-synthase (O-acetyl-L-serine): QWY22_15900.
6. L-Cystathionine => L-Cysteine. L-Cystathionine + H2O <=> L-Cysteine + Ammonia + 2-Oxobutanoate (R01001, EC 4.4.1.1). Catalysed by cystathionine gamma-lyase / homocysteine desulfhydrase: QWY22_15895.

Phenylalanine biosynthesis, chorismate => phenylpyruvate => phenylalanine (module M00024, partly present):
1. Chorismate <=> Prephenate (R01715, EC 5.4.99.5). Catalysed by chorismate mutase: aroH (QWY22_11900); chorismate mutase: QWY22_07875; 3-deoxy-7-phosphoheptulonate synthase / chorismate mutase: QWY22_06970.
2. Prephenate => Phenylpyruvate. Prephenate <=> Phenylpyruvate + H2O + CO2 (R01373, EC 4.2.1.51). Catalysed by prephenate dehydratase: pheA (QWY22_07880).
3. Phenylpyruvate => L-Phenylalanine. L-Phenylalanine + 2-Oxoglutarate <=> Phenylpyruvate + L-Glutamate (R00694, EC 2.6.1.1, 2.6.1.9). Catalysed by aspartate aminotransferase: QWY22_11785; histidinol-phosphate aminotransferase: hisC.

Tyrosine biosynthesis, chorismate => HPP => tyrosine (module M00025, partly present):
1. Chorismate => Prephenate. Reaction R01715 (aroH, QWY22_07875, QWY22_06970), as in step 1 of module M00024.
2. Prephenate => 3-(4-Hydroxyphenyl)pyruvate. Prephenate + NAD+ <=> 3-(4-Hydroxyphenyl)pyruvate + CO2 + NADH + H+ (R01728, EC 1.3.1.12). Catalysed by prephenate dehydrogenase: QWY22_11895.
3. 3-(4-Hydroxyphenyl)pyruvate => L-Tyrosine. L-Tyrosine + 2-Oxoglutarate <=> 3-(4-Hydroxyphenyl)pyruvate + L-Glutamate (R00734, EC 2.6.1.1, 2.6.1.9). Catalysed by aspartate aminotransferase: QWY22_11785; histidinol-phosphate aminotransferase: hisC.

Isoleucine biosynthesis, pyruvate => 2-oxobutanoate (module M00535, partly present):
1. Pyruvate => (R)-2-Methylmalate. Reaction R07399.
2. (R)-2-Methylmalate => 2-Methylmaleate. (R)-2-Methylmalate <=> 2-Methylmaleate + H2O (R03896, EC 4.2.1.35). Catalysed by 3-isopropylmalate/(R)-2-methylmalate dehydratase large subunit: leuC (QWY22_00660); 3-isopropylmalate/(R)-2-methylmalate dehydratase small subunit: leuD (QWY22_00665).
3. 2-Methylmaleate => D-erythro-3-Methylmalate. 2-Methylmaleate + H2O <=> D-erythro-3-Methylmalate (R03898, EC 4.2.1.35). Catalysed by 3-isopropylmalate/(R)-2-methylmalate dehydratase large subunit: leuC; 3-isopropylmalate/(R)-2-methylmalate dehydratase small subunit: leuD.
4. D-erythro-3-Methylmalate => 2-Oxobutanoate. 2-Oxobutanoate + CO2 + NADH + H+ <=> D-erythro-3-Methylmalate + NAD+ (R00994, EC 1.1.1.85). Catalysed by 3-isopropylmalate dehydrogenase: leuB (QWY22_00655).

Serine biosynthesis, glycerate-3P => serine (module M00020, partly present):
1. 3-Phospho-D-glycerate <=> 3-Phosphonooxypyruvate. 3-Phospho-D-glycerate + NAD+ <=> 3-Phosphonooxypyruvate + NADH + H+ (R01513, EC 1.1.1.95). Catalysed by D-3-phosphoglycerate dehydrogenase / 2-oxoglutarate reductase: serA (QWY22_16610).
2. 3-Phosphonooxypyruvate <=> O-Phospho-L-serine. Reaction R04173.
3. O-Phospho-L-serine => L-Serine. O-Phospho-L-serine + H2O <=> L-Serine + Orthophosphate (R00582, EC 3.1.3.3). Catalysed by phosphoserine phosphatase: QWY22_16605.

Further reactions:
  N-Succinyl-LL-2,6-diaminoheptanedioate => LL-2,6-Diaminoheptanedioate. N-Succinyl-LL-2,6-diaminoheptanedioate + H2O <=> Succinate + LL-2,6-Diaminoheptanedioate (R02734, EC 3.5.1.18). Catalysed by succinyl-diaminopimelate desuccinylase: QWY22_05215, pepV (QWY22_06880).
  L-Threonine => 2-Oxobutanoate. L-Threonine <=> 2-Oxobutanoate + Ammonia (R00996, EC 4.3.1.19). Catalysed by threonine dehydratase: ilvA (QWY22_04450).
  L-Arginine => L-Ornithine + Urea. L-Arginine + H2O <=> L-Ornithine + Urea (R00551, EC 3.5.3.1). Catalysed by arginase: rocF (QWY22_00925).
  L-Arogenate => L-Phenylalanine. L-Arogenate <=> L-Phenylalanine + H2O + CO2 (R00691, EC 4.2.1.51). Catalysed by prephenate dehydratase: pheA.
  D-Ribose 5-phosphate => 5-Phospho-alpha-D-ribose 1-diphosphate. ATP + D-Ribose 5-phosphate <=> AMP + 5-Phospho-alpha-D-ribose 1-diphosphate (R01049, EC 2.7.6.1). Catalysed by ribose-phosphate pyrophosphokinase: QWY22_00265, QWY22_17750.
  Pyruvate => Oxaloacetate. ATP + Pyruvate + HCO3- <=> ADP + Orthophosphate + Oxaloacetate (R00344, EC 6.4.1.1). Catalysed by pyruvate carboxylase: pyc (QWY22_13220).
  3-Methyl-2-oxobutanoic acid => alpha-Isopropylmalate. alpha-Isopropylmalate + CoA <=> Acetyl-CoA + 3-Methyl-2-oxobutanoic acid + H2O (R01213, EC 2.3.3.13). Catalysed by 2-isopropylmalate synthase: QWY22_00650.
  alpha-Isopropylmalate => (2R,3S)-3-Isopropylmalate. (2R,3S)-3-Isopropylmalate <=> alpha-Isopropylmalate (R10170, EC 4.2.1.33). Catalysed by 3-isopropylmalate/(R)-2-methylmalate dehydratase large subunit: leuC; 3-isopropylmalate/(R)-2-methylmalate dehydratase small subunit: leuD.
  (2R,3S)-3-Isopropylmalate => 4-Methyl-2-oxopentanoate. (2R,3S)-3-Isopropylmalate + NAD+ <=> 4-Methyl-2-oxopentanoate + CO2 + NADH + H+ (R10052, EC 1.1.1.85). Catalysed by 3-isopropylmalate dehydrogenase: leuB.
  L-Aspartate <=> Oxaloacetate. L-Aspartate + 2-Oxoglutarate <=> Oxaloacetate + L-Glutamate (R00355, EC 2.6.1.1). Catalysed by aspartate aminotransferase: QWY22_11785.
  L-Aspartate => L-Asparagine. ATP + L-Aspartate + L-Glutamine + H2O <=> AMP + Diphosphate + L-Asparagine + L-Glutamate (R00578, EC 6.3.5.4). Catalysed by asparagine synthase (glutamine-hydrolysing): asnB (QWY22_19045).
  L-Glutamate => L-Glutamine. ATP + L-Glutamate + Ammonia <=> ADP + Orthophosphate + L-Glutamine (R00253, EC 6.3.1.2). Catalysed by glutamine synthetase: glnA (QWY22_12380).
  L-Glutamine => L-Glutamate. 2 L-Glutamate + NADP+ <=> L-Glutamine + 2-Oxoglutarate + NADPH + H+ (R00114, EC 1.4.1.13). Catalysed by glutamate synthase (NADPH) large chain: gltB (QWY22_17200); glutamate synthase (NADPH) small chain: QWY22_17195.
  L-Threonine <=> Glycine. L-Threonine <=> Glycine + Acetaldehyde (R00751, EC 4.1.2.48). Catalysed by threonine aldolase: QWY22_01575.
  Glycine <=> L-Serine. 5,10-Methylenetetrahydrofolate + Glycine + H2O <=> Tetrahydrofolate + L-Serine (R00945, EC 2.1.2.1). Catalysed by glycine hydroxymethyltransferase: glyA (QWY22_15550).
  L-Serine => Pyruvate. L-Serine <=> Pyruvate + Ammonia (R00220, EC 4.3.1.17, 4.3.1.19). Catalysed by L-serine dehydratase: sdaAA (QWY22_12785), sdaAB (QWY22_12790); threonine dehydratase: ilvA.
  (S)-1-Pyrroline-5-carboxylate => L-Proline. L-Proline + NAD+ <=> (S)-1-Pyrroline-5-carboxylate + NADH + H+ (R01248, EC 1.5.1.2). Catalysed by pyrroline-5-carboxylate reductase: proC.
  O-Phospho-L-serine => L-Cysteine. O-Phospho-L-serine + Hydrogen sulfide <=> L-Cysteine + Orthophosphate (R07274, EC 2.5.1.47). Catalysed by cysteine synthase: cysK.
  L-Histidinol => L-Histidine. L-Histidinol + 2 NAD+ + H2O <=> L-Histidine + 2 NADH + 2 H+ (R01158, EC 1.1.1.23). Catalysed by histidinol dehydrogenase: hisD.
  L-Leucine <=> 4-Methyl-2-oxopentanoate. L-Leucine + 2-Oxoglutarate <=> 4-Methyl-2-oxopentanoate + L-Glutamate (R01090, EC 2.6.1.42). Catalysed by branched-chain amino acid aminotransferase: ilvE, QWY22_14905, QWY22_19030.

Modules complete in this genome:
  Valine/isoleucine biosynthesis, pyruvate => valine / 2-oxobutanoate => isoleucine (M00019)
  Cysteine biosynthesis, serine => cysteine (M00021)
  Shikimate pathway, phosphoenolpyruvate + erythrose-4P => chorismate (M00022)
  Histidine biosynthesis, PRPP => histidine (M00026)
  Formaldehyde assimilation, ribulose monophosphate pathway (M00345)
  Citrate cycle, first carbon oxidation, oxaloacetate => 2-oxoglutarate (M00010)
  Glycolysis, core module involving three-carbon compounds (M00002)
  PRPP biosynthesis, ribose-5P => PRPP (M00005)
  Lysine biosynthesis, acetyl-DAP pathway, aspartate => lysine (M00525)
  Pentose phosphate pathway, non-oxidative phase, fructose-6P => ribose-5P (M00007)
  Proline biosynthesis, glutamate => proline (M00015)
  Threonine biosynthesis, aspartate => homoserine => threonine (M00018)
  Isoleucine biosynthesis, threonine => 2-oxobutanoate => isoleucine (M00570)
  Leucine biosynthesis, 2-oxoisovalerate => 2-oxoisocaproate (M00432)
  Arginine biosynthesis, ornithine => arginine (M00844)
